A KEGG organism pathway
Organism: Caulobacter sp. FWC26 (Prokaryotes > Bacteria > Alphaproteobacteria > Caulobacter)
Projected from a reference pathway through KEGG orthologs, so not all of it need apply to this organism.
Only part of this genome's gene assignments is listed here.

Reaction sequence 1:
1) L-Serine <=> O-Acetyl-L-serine. L-Serine + Acetyl-CoA <=> O-Acetyl-L-serine + CoA (R00586, EC 2.3.1.30). Catalysed by serine O-acetyltransferase: cysE (CSW63_07425).
2) O-Acetyl-L-serine + Hydrogen sulfide => L-Cysteine. O-Acetyl-L-serine + Hydrogen sulfide <=> L-Cysteine + Acetate (R00897, EC 2.5.1.47). Catalysed by cysteine synthase: CSW63_13205, cysK (CSW63_22485).

Reaction sequence 2 (genes listed for only part of it):
1) L-Aspartate => 4-Phospho-L-aspartate. ATP + L-Aspartate <=> ADP + 4-Phospho-L-aspartate (R00480, EC 2.7.2.4). Catalysed by aspartate kinase: CSW63_18935.
2) 4-Phospho-L-aspartate => L-Aspartate 4-semialdehyde. L-Aspartate 4-semialdehyde + Orthophosphate + NADP+ <=> 4-Phospho-L-aspartate + NADPH + H+ (R02291, EC 1.2.1.11). Catalysed by aspartate-semialdehyde dehydrogenase: CSW63_02625, CSW63_21295.
3) L-Aspartate 4-semialdehyde <=> L-Homoserine. L-Homoserine + NAD+ <=> L-Aspartate 4-semialdehyde + NADH + H+ (R01773, EC 1.1.1.3). Catalysed by homoserine dehydrogenase: CSW63_13840. Alternatively: L-Homoserine + NADP+ <=> L-Aspartate 4-semialdehyde + NADPH + H+ (R01775, EC 1.1.1.3). Catalysed by homoserine dehydrogenase: CSW63_13840.
4) L-Homoserine <=> O-Succinyl-L-homoserine. Succinyl-CoA + L-Homoserine <=> CoA + O-Succinyl-L-homoserine (R01777, EC 2.3.1.46). Catalysed by homoserine O-acetyltransferase/O-succinyltransferase: CSW63_04630, CSW63_05525.
5) O-Succinyl-L-homoserine => L-Cystathionine. Reaction R03260.
6) From the product of step 3: L-Homoserine => O-Phospho-L-homoserine. Reaction R01771.
7) O-Phospho-L-homoserine => L-Cystathionine. Reaction R13363.
8) L-Cystathionine => L-Homocysteine. L-Cystathionine + H2O <=> L-Homocysteine + Ammonia + Pyruvate (R01286, EC 4.4.1.13). Catalysed by cysteine-S-conjugate beta-lyase: metC (CSW63_13215), metC (CSW63_14865).
9) L-Homocysteine => L-Methionine. 5-Methyltetrahydrofolate + L-Homocysteine <=> Tetrahydrofolate + L-Methionine (R00946, EC 2.1.1.13). Catalysed by 5-methyltetrahydrofolate--homocysteine methyltransferase: CSW63_09650, CSW63_09655.

Reaction sequence 3 (genes listed for only part of it):
1) L-Methionine => S-Adenosyl-L-methionine. Orthophosphate + Diphosphate + S-Adenosyl-L-methionine <=> ATP + L-Methionine + H2O (R00177, EC 2.5.1.6). Catalysed by S-adenosylmethionine synthetase: CSW63_01835.
2) S-Adenosyl-L-methionine => S-Adenosyl-L-homocysteine. S-Adenosyl-L-methionine + DNA cytosine <=> S-Adenosyl-L-homocysteine + 5-Methylcytosine in DNA (R04858, EC 2.1.1.37). Catalysed by DNA (cytosine-5)-methyltransferase 1: CSW63_22495.
3) S-Adenosyl-L-homocysteine => L-Homocysteine. S-Adenosyl-L-homocysteine + H2O <=> Adenosine + L-Homocysteine (R00192, EC 3.13.2.1). Catalysed by adenosylhomocysteinase: CSW63_21275.
4) L-Serine + L-Homocysteine => L-Cystathionine. Reaction R01290.

Further reactions:
  5'-Methylthioadenosine => 5-Methylthio-D-ribose. 5'-Methylthioadenosine + H2O <=> Adenine + 5-Methylthio-D-ribose (R01401, EC 3.2.2.9). Catalysed by adenosylhomocysteine nucleosidase: CSW63_16250.
  5'-Methylthioadenosine => S-Methyl-5-thio-D-ribose 1-phosphate. 5'-Methylthioadenosine + Orthophosphate <=> Adenine + S-Methyl-5-thio-D-ribose 1-phosphate (R01402, EC 2.4.2.28). Catalysed by purine-nucleoside/S-methyl-5'-thioadenosine phosphorylase / adenosine deaminase: pgeF (CSW63_04465).
  4-Methylthio-2-oxobutanoic acid => L-Methionine. 4-Methylthio-2-oxobutanoic acid + L-Glutamate <=> L-Methionine + 2-Oxoglutarate (R07396, EC 2.6.1.57). Catalysed by aromatic-amino-acid transaminase: CSW63_08030.
  S-Adenosyl-L-homocysteine => S-Ribosyl-L-homocysteine. S-Adenosyl-L-homocysteine + H2O <=> S-Ribosyl-L-homocysteine + Adenine (R00194, EC 3.2.2.9). Catalysed by adenosylhomocysteine nucleosidase: CSW63_16250.
  L-Methionine => Methanethiol. L-Methionine + H2O <=> Methanethiol + Ammonia + 2-Oxobutanoate (R00654, EC 4.4.1.11). Catalysed by methionine-gamma-lyase: CSW63_05700.
  L-Homoserine => O-Acetyl-L-homoserine. Acetyl-CoA + L-Homoserine <=> CoA + O-Acetyl-L-homoserine (R01776, EC 2.3.1.31). Catalysed by homoserine O-acetyltransferase/O-succinyltransferase: CSW63_04630, CSW63_05525.
  2-Oxobutanoate <=> (S)-2-Aminobutanoate. (S)-2-Aminobutanoate + 2-Oxoglutarate <=> 2-Oxobutanoate + L-Glutamate (R10991, EC 2.6.1.42). Catalysed by branched-chain amino acid aminotransferase: CSW63_06680, CSW63_06805.
  (S)-2-Aminobutanoate => gamma-L-Glutamyl-L-2-aminobutyrate. ATP + L-Glutamate + (S)-2-Aminobutanoate <=> ADP + Orthophosphate + gamma-L-Glutamyl-L-2-aminobutyrate (R10993, EC 6.3.2.2). Catalysed by glutamate---cysteine ligase: CSW63_03020.
  O-Succinyl-L-homoserine => L-Homocysteine. O-Succinyl-L-homoserine + Hydrogen sulfide <=> L-Homocysteine + Succinate (R01288, EC 2.5.1.-). Catalysed by O-succinylhomoserine sulfhydrylase: metZ (CSW63_16095).
  L-Cysteine <=> Pyruvate. L-Cysteine + H2O <=> Hydrogen sulfide + Pyruvate + Ammonia (R00782, EC 4.4.1.13). Catalysed by cysteine-S-conjugate beta-lyase: metC.
  3-Sulfino-L-alanine => 3-Sulfinylpyruvate. 3-Sulfino-L-alanine + 2-Oxoglutarate <=> 3-Sulfinylpyruvate + L-Glutamate (R02619, EC 2.6.1.1). Catalysed by aspartate aminotransferase: CSW63_10555.
  Mercaptopyruvate => Pyruvate. Mercaptopyruvate + Thioredoxin <=> Hydrogen sulfide + Pyruvate + Thioredoxin disulfide (R03105, EC 2.8.1.2). Catalysed by thiosulfate/3-mercaptopyruvate sulfurtransferase: CSW63_13210.
  L-Cysteine <=> Mercaptopyruvate. L-Cysteine + 2-Oxoglutarate <=> Mercaptopyruvate + Glutamate (R00896, EC 2.6.1.1). Catalysed by aspartate aminotransferase: CSW63_10555.
  L-Cysteate <=> 3-Sulfopyruvate. L-Cysteate + 2-Oxoglutarate <=> 3-Sulfopyruvate + L-Glutamate (R02433, EC 2.6.1.1). Catalysed by aspartate aminotransferase: CSW63_10555.
  L-Cysteate => HSO3- + Pyruvate. L-Cysteate + H2O <=> Pyruvate + HSO3- + Ammonia (R07634, EC 4.4.1.25). Catalysed by L-cysteate sulfo-lyase: CSW63_10225.
  L-Cysteine <=> D-Cysteine (R00903, EC 5.1.1.10). Catalysed by amino-acid racemase: CSW63_20100.
  L-Cystine => Thiocysteine. L-Cystine + H2O <=> Pyruvate + Ammonia + Thiocysteine (R02408, EC 4.4.1.13). Catalysed by cysteine-S-conjugate beta-lyase: metC.
  L-Serine => Dehydroalanine. L-Serine <=> Dehydroalanine + H2O (R00590, EC 4.3.1.17). Catalysed by L-serine dehydratase: CSW63_05980.
  O-Phospho-L-serine <=> 3-Phosphonooxypyruvate. O-Phospho-L-serine + 2-Oxoglutarate <=> 3-Phosphonooxypyruvate + L-Glutamate (R04173, EC 2.6.1.52). Catalysed by phosphoserine aminotransferase: CSW63_19815.
  3-Phosphonooxypyruvate <=> 3-Phospho-D-glycerate. 3-Phospho-D-glycerate + NAD+ <=> 3-Phosphonooxypyruvate + NADH + H+ (R01513, EC 1.1.1.95). Catalysed by D-3-phosphoglycerate dehydrogenase / 2-oxoglutarate reductase: CSW63_19810.
  O-Phospho-L-serine => L-Cysteine. O-Phospho-L-serine + Hydrogen sulfide <=> L-Cysteine + Orthophosphate (R07274, EC 2.5.1.47). Catalysed by cysteine synthase: CSW63_13205, cysK.
  L-Methionine S-oxide => L-Methionine. L-Methionine + Thioredoxin disulfide + H2O <=> L-Methionine S-oxide + Thioredoxin (R02025, EC 1.8.4.14). Catalysed by L-methionine (R)-S-oxide reductase: CSW63_16320.
  (2R)-3-Sulfolactate <=> 3-Sulfopyruvate. (2R)-3-Sulfolactate + NAD+ <=> 3-Sulfopyruvate + NADH + H+ (R07136, EC 1.1.1.37). Catalysed by malate dehydrogenase: mdh (CSW63_22645).
  D-Cysteate + H2O <=> Pyruvate + HSO3- + Ammonia (R13759). Catalysed by L-cysteate sulfo-lyase: CSW63_10225.

This pathway is Cysteine and methionine metabolism - Caulobacter sp. FWC26.
KEGG pathway cauf00270
Class: Metabolism > Amino acid metabolism

Modules complete in this genome:
  Cysteine biosynthesis, serine => cysteine (M00021)
